modelPP_Amylase (edkerk/pcSecYeastSpecies): Tryptophan metabolism
Organism: Komagataella phaffii GS115
6 reactions.
The model file names no subsystems; reactions are grouped by the subsystem or pathway that their identifiers have in BiGG, VMH, KEGG or MetaCyc, so a group may be only a fragment of its pathway.

1. Quinolinate Synthase (Eukaryotic)
   2-Amino-3-carboxymuconate semialdehyde => H2O + H+ + Quinolinate  (cytoplasm)

2. 5-Hydroxyindoleacetaldehyde:oxygen oxidoreductase, EC 1.2.3.1
   H2O + Oxygen + 5-Hydroxyindoleacetaldehyde => H+ + H2O2 + 5-Hydroxyindoleacetate  (cytoplasm)

3. picolinic acid decarboxylase, EC 4.1.1.45
   H+ + 2-Amino-3-carboxymuconate semialdehyde => CO2 + 2-Aminomuconate semialdehyde  (cytoplasm)

4. aminomuconate-semialdehyde dehydrogenase, EC 1.2.1.32
   H2O + NAD+ + 2-Aminomuconate semialdehyde => 2 H+ + NADH + 2-Aminomuconate  (cytoplasm)

5. 2-aminomuconate reductase, EC 1.5.1.-
   H2O + H+ + NADH + 2-Aminomuconate => Ammonium + NAD+ + 2-Oxoadipate  (cytoplasm)

6. L-tryptophan:oxygen 2-oxidoreductase (decarboxylating), EC 1.4.3.2
   Oxygen + L-Tryptophan => H2O + CO2 + Indole-3-acetamide  (cytoplasm)